Transport, Inner Membrane in an organism or community that the file does not name
Subsystem of EcuniculiEC3 (maureencarey/paradigm), a genome-scale metabolic model of an organism or community that the file does not name. It holds 7 reactions and 1 gene.
The model file names no subsystems; reactions are grouped by the subsystem or pathway that their identifiers have in BiGG, VMH, KEGG or MetaCyc, so a group may be only a fragment of its pathway.

1. Phosphatidylserine transport via ABC system (n-C14:0, periplasm)
   ATP [cytosol] + H2O [cytosol] + Phosphatidylserine (ditetradecanoyl, n-C14:0) [cytosol] -> ADP [cytosol] + H+ [cytosol] + Phosphate [cytosol] + Phosphatidylserine (ditetradecanoyl, n-C14:0) [periplasm]
   Genes: AEWR_030150-t26_1-p1
   MetaNetX MNXR103219

2. Phosphatidylserine transport via ABC system (n-C18:0, periplasm)
   ATP [cytosol] + H2O [cytosol] + Phosphatidylserine (dioctadecanoyl, n-C18:0) [cytosol] -> ADP [cytosol] + H+ [cytosol] + Phosphate [cytosol] + Phosphatidylserine (dioctadecanoyl, n-C18:0) [periplasm]
   Genes: AEWR_030150-t26_1-p1
   MetaNetX MNXR103223

3. Phosphatidylserine transport via ABC system (n-C14:1, periplasm)
   ATP [cytosol] + H2O [cytosol] + Phosphatidylserine (ditetradec-7-enoyl, n-C14:1) [cytosol] -> ADP [cytosol] + H+ [cytosol] + Phosphate [cytosol] + Phosphatidylserine (ditetradec-7-enoyl, n-C14:1) [periplasm]
   Genes: AEWR_030150-t26_1-p1
   MetaNetX MNXR103220

4. Phosphatidylserine transport via ABC system (n-C16:1, periplasm)
   ATP [cytosol] + H2O [cytosol] + Phosphatidylserine (dihexadec-9-enoyl, n-C16:1) [cytosol] -> ADP [cytosol] + H+ [cytosol] + Phosphate [cytosol] + Phosphatidylserine (dihexadec-9-enoyl, n-C16:1) [periplasm]
   Genes: AEWR_030150-t26_1-p1
   MetaNetX MNXR103222

5. Phosphatidylserine transport via ABC system (n-C12:0, periplasm)
   ATP [cytosol] + H2O [cytosol] + Phosphatidylserine (didodecanoyl, n-C12:0) [cytosol] -> ADP [cytosol] + H+ [cytosol] + Phosphate [cytosol] + Phosphatidylserine (didodecanoyl, n-C12:0) [periplasm]
   Genes: AEWR_030150-t26_1-p1
   MetaNetX MNXR103218

6. Phosphatidylserine transport via ABC system (n-C16:0, periplasm)
   ATP [cytosol] + H2O [cytosol] + Phosphatidylserine (dihexadecanoyl, n-C16:0) [cytosol] -> ADP [cytosol] + H+ [cytosol] + Phosphate [cytosol] + Phosphatidylserine (dihexadecanoyl, n-C16:0) [periplasm]
   Genes: AEWR_030150-t26_1-p1
   MetaNetX MNXR103221

7. Phosphatidylserine transport via ABC system (n-C18:1, periplasm)
   ATP [cytosol] + H2O [cytosol] + Phosphatidylserine (dioctadec-11-enoyl, n-C18:1) [cytosol] -> ADP [cytosol] + H+ [cytosol] + Phosphate [cytosol] + Phosphatidylserine (dioctadec-11-enoyl, n-C18:1) [periplasm]
   Genes: AEWR_030150-t26_1-p1
   MetaNetX MNXR103224